One subsystem of AGORA2 Enterococcus faecalis TX0017, a genome-scale metabolic model of Enterococcus faecalis TX0017, version 2.01: 12 reactions and 18 genes.

1. Amide hydrolase
   Amide + H2O ⇌ R total + Ammonium  (cytosol)
   Genes: (HMPREF9500_RS10290 or HMPREF9500_RS14760) or WP_002400489.1

2. cyclic 2,3-diphosphoglycerate synthase
   2,3-bisphosphonato-D-glycerate(5-) + ATP + H+ ⇌ ADP + Cyclic 2,3-bisphospho-D-glycerate + phosphate  (cytosol)
   Genes: HMPREF9500_RS06365 or WP_002359233.1

3. D-Glyceraldehyde 3-phosphate phosphatase
   L-arginine + Glyceraldehyde 3-phosphate ⇌ H+ + L-N2-(2-Carboxyethyl)arginine + phosphate  (cytosol)
   Genes: HMPREF9500_RS10415 or HMPREF9500_RS16105 or WP_002357969.1 or WP_002400933.1

4. Carboxylic Acid Dissociation, EC 4.2.1.1
   CO2 + H2O ⇌ H+ + Bicarbonate  (cytosol)
   Genes: WP_002381850.1
   MetaNetX MNXR2856

5. alcohol:NAD+ oxidoreductase
   2-Hydroxymethylnaphthalene + NAD+ ⇌ 2-Naphthaldehyde + H+ + NADH  (cytosol)
   Genes: WP_002363992.1 or HMPREF9500_RS11950 or HMPREF9500_RS05585 or WP_002401114.1

6. alcohol:NAD+ oxidoreductase
   1-Hydroxymethylnaphthalene + NAD+ ⇌ 1-Naphthaldehyde + H+ + NADH  (cytosol)
   Genes: WP_002401114.1 or HMPREF9500_RS05585 or HMPREF9500_RS11950 or WP_002363992.1

7. primary_alcohol:NAD+ oxidoreductase
   Primary alcohol + NAD+ ⇌ Aldehyde + H+ + NADH  (cytosol)
   Genes: WP_002401114.1 or HMPREF9500_RS05585 or HMPREF9500_RS11950 or WP_002363992.1

8. [Acetyl-CoA carboxylase] phosphate phosphohydrolase
   [Acetyl-CoA carboxylase] phosphate + H2O ⇌ [Acetyl-CoA carboxylase] + H+ + phosphate  (cytosol)
   Genes: WP_002401272.1

9. Peroxidase (Multiple Substrates), EC 1.11.1.21, 1.11.1.6, 1.11.1.7
   Hydrogen peroxide + methanol → formaldehyde + 2 H2O  (cytosol)
   Genes: WP_002365671.1 or HMPREF9500_RS05410
   Rhea 30694; KEGG R00602; MetaNetX MNXR103159

10. Secondary_alcohol:NAD+ oxidoreductase
   Secondary alcohol + NAD+ ⇌ H+ + Ketone + NADH  (cytosol)
   Genes: WP_002363992.1 or HMPREF9500_RS11950 or HMPREF9500_RS05585 or WP_002401114.1

11. CTP:D-Tagatose 6-Phosphate 1-Phosphotransferase
   D-tagatofuranose 6-phosphate(2-) + CTP ⇌ D-tagatofuranose 1,6-bisphosphate(4-) + CDP + H+  (cytosol)
   Genes: HMPREF9500_RS16650
   MetaNetX MNXR105355

12. ITP:D-Tagatose 6-Phosphate 1-Phosphotransferase
   D-tagatofuranose 6-phosphate(2-) + ITP(3-) ⇌ D-tagatofuranose 1,6-bisphosphate(4-) + H+ + IDP(3-)  (cytosol)
   Genes: HMPREF9500_RS16650
   MetaNetX MNXR105356

Genes: HMPREF9500_RS10290, HMPREF9500_RS14760, WP_002400489.1, HMPREF9500_RS06365, WP_002359233.1, HMPREF9500_RS10415, HMPREF9500_RS16105, WP_002357969.1, WP_002400933.1, WP_002381850.1, WP_002363992.1, HMPREF9500_RS11950, HMPREF9500_RS05585, WP_002401114.1, WP_002401272.1, WP_002365671.1, HMPREF9500_RS05410, HMPREF9500_RS16650

Subsystem: Miscellaneous